Nitrogen metabolism in Achromobacter xylosoxidans
Subsystem of Achromobacter xylosoxidans GCA_003503255.1 (cristalzucsd/Achromobacter_xylosoxidans), a genome-scale metabolic model of Achromobacter xylosoxidans. It holds 12 reactions and 11 genes.
The model file names no subsystems; reactions are grouped by the subsystem or pathway that their identifiers have in BiGG, VMH, KEGG or MetaCyc, so a group may be only a fragment of its pathway.

- 2 O2 + 2 Nitric oxide + NADPH -> H+ + NADP+ + 2 Nitrate in the cytoplasm. Nitric oxide dioxygenase (EC 1.14.12.17), encoded by G_RPJ89278__46__1.
- 2 O2 + 2 Nitric oxide + NADH -> H+ + NAD+ + 2 Nitrate in the cytoplasm. Nitric oxide dioxygenase (EC 1.14.12.17), encoded by G_RPJ89278__46__1.
- Phenethylamine + H2O + O2 -> Ammonium + Phenylacetaldehyde + Hydrogen peroxide in the periplasm. Phenethylamine oxidase (EC 1.4.3.4, 1.4.3.22, 1.4.3.21, 1.4.3.6), no gene assigned.
- H2O [periplasm] + Nitrite [periplasm] + Ubiquinone-8 [cytoplasm] <-> Ubiquinol-8 [cytoplasm] + Nitrate [periplasm]. Nitrate reductase (Ubiquinol-8), no gene assigned.
- Ammonium + ATP + CO2 <-> 2 H+ + ADP + Carbamoyl phosphate in the cytoplasm. Carbamate kinase (EC 2.7.2.2), encoded by G_RPJ92772__46__1.
- H2O + Allantoin -> H+ + Allantoate in the cytoplasm. Allantoinase (EC 3.5.2.5), encoded by G_RPJ89032__46__1.
- 2 H+ + H2O + Allantoate -> Ammonium + S-ureidoglycine + CO2 in the cytoplasm. Allantoate amidinohydrolase, encoded by G_RPJ92743__46__1.
- H2O + S-ureidoglycine -> Ammonium + (-)-Ureidoglycolate in the cytoplasm. Ureidoglycine aminohydrolase, no gene assigned.
- 2 H+ + H2O + (-)-Ureidoglycolate -> Glyoxylate + 2 Ammonium + CO2 in the cytoplasm. Ureidoglycolate hydrolase (EC 3.5.3.19, 3.5.1.116), no gene assigned.
- H2O + Formamide -> Ammonium + Formate in the cytoplasm. Formamidase (EC 3.5.1.49), encoded by G_RPJ88489__46__1.
- Urea + ATP + Bicarbonate <-> H+ + ADP + Phosphate + Allophanate in the cytoplasm. Urea carboxylase (EC 6.3.4.6), encoded by G_RPJ87673__46__1.
- 3 H+ + H2O + Allophanate <-> 2 Ammonium + 2 CO2 in the cytoplasm. Allophanate hydrolase (EC 3.5.1.54), encoded by ((G_RPJ89895__46__1 or G_RPJ89330__46__1) and (G_RPJ89329__46__1 or G_RPJ89894__46__1)) or G_RPJ87822__46__1.

Genes: G_RPJ89278__46__1, G_RPJ89895__46__1, G_RPJ89330__46__1, G_RPJ89329__46__1, G_RPJ89894__46__1, G_RPJ87822__46__1, G_RPJ92743__46__1, G_RPJ92772__46__1, G_RPJ89032__46__1, G_RPJ88489__46__1, G_RPJ87673__46__1